Pathway: Cobalamin transport and metabolism - Cyanobacterium endosymbiont of Epithemia clementina
KEGG pathway ceec04980
Organism: Cyanobacterium endosymbiont of Epithemia clementina (Prokaryotes > Bacteria > Cyanobacteriota > unclassified Cyanobacteria)
Derived from the reference map by orthology, which does not show that the pathway is active here.
Only part of this genome's gene assignments is listed here.
Class: Organismal Systems > Digestive system

Genes:
metH (P3F56_01830): 5-methyltetrahydrofolate--homocysteine methyltransferase [K00548; EC 2.1.1.13]
